1496.3125.PATRIC.KEGGprot.bhi (csbl/cdifficile_diet_interactions): Fluorobenzoate degradation
Organism: an organism or community that the file does not name
3 reactions and 3 genes.
The model file names no subsystems; reactions are grouped by the subsystem or pathway that their identifiers have in BiGG, VMH, KEGG or MetaCyc, so a group may be only a fragment of its pathway.
Gene identifiers with a prefix, such as pdx:Psed_0821, appear to be sequence matches in KEGG and can belong to other species.

reaction | equation | compartment | EC | gene rule | PMID
4-fluoromuconolactone lyase (decyclizing) | 4-Fluoromuconolactone -> 3-Fluoro-cis,cis-muconate + H+ | cytosol | 5.5.1.1 | pdx:Psed_0821 | -
5-fluoromuconolactone lactonohydrolase | 5-Fluoromuconolactone + H2O <-> F- + 2 H+ + Maleylacetate | cytosol | 3.1.1.45 | bmu:Bmul_4825 or mgy:MGMSRv2__3679 | -
4-fluoromuconolactone lactonohydrolase | H2O + 4-Fluoromuconolactone <-> 2 H+ + F- + Maleylacetate | cytosol | 3.1.1.45 | bmu:Bmul_4825 or mgy:MGMSRv2__3679 | -